Phospholipid Biosynthesis CL(19:0cycw7/16:0/14:0/16:0) (SMP0001337, PW001321)

Organism: Escherichia coli
Category: Metabolite Pathway / Metabolic

Summary
Phospholipids are membrane components in E. coli. The major phospholipids of E. coli are phosphatidylethanolamine, phosphatidylglycerol, and cardiolipin. All phospholipids contain sn-glycerol-3-phosphate esterified with fatty acids at the sn-1 and sn-2 positions. The reaction starts from a glycerone phosphate (dihydroxyacetone phosphate) produced in glycolysis. The glycerone phosphate is transformed into an sn-glycerol 3-phosphate (glycerol 3 phosphate) by NADPH-driven glycerol-3-phosphate dehydrogenase. sn-Glycerol 3-phosphate is transformed to a 1-acyl-sn-glycerol 3-phosphate (lysophosphatidic acid). This can be achieved by an sn-glycerol-3-phosphate acyltransferase that interacts either with a long-chain acyl-CoA or with an acyl-[acp]. The 1-acyl-sn-glycerol 3-phosphate is transformed into a 1,2-diacyl-sn-glycerol 3-phosphate (phosphatidic acid) through a 1-acylglycerol-3-phosphate O-acyltransferase. This compound is then converted into a CPD-diacylglycerol through a CTP phosphatidate cytididyltransferase. CPD-diacylglycerol can be transformed either into an L-1-phosphatidylserine or an L-1-phosphatidylglycerol-phosphate through a phosphatidylserine synthase or a phosphatidylglycerophosphate synthase, respectively. The L-1-phosphatidylserine transforms into L-1-phosphatidylethanolamine through a phosphatidylserine decarboxylase. On the other hand, L-1-phosphatidylglycerol-phosphate gets transformed into an L-1-phosphatidyl-glycerol through a phosphatidylglycerophosphatase. These 2 products combine to produce a cardiolipin and an ethanolamine. The L-1 phosphatidyl-glycerol can also interact with cardiolipin synthase resulting in a glycerol and a cardiolipin.

Steps
1. Dihydroxyacetone phosphate + Hydrogen Ion + NADPH => NADP + Glycerol 3-phosphate; enzyme: glycerol-3-phosphate dehydrogenase (aerobic) (gpsA); EC 1.1.1.94
2. Acyl carrier protein (acpP) + Glycerol 3-phosphate => Acyl carrier protein (acpP) + LPA(18:1(9Z)/0:0); enzyme: Glycerol-3-phosphate acyltransferase (plsB)
3. LPA(18:1(9Z)/0:0) + Stearoyl-CoA => Coenzyme A + DG(19:1(9Z)/18:1(9Z)/0:0); enzyme: 1-acyl-sn-glycerol-3-phosphate acyltransferase (plsC)
4. Acyl carrier protein (acpP) + LPA(18:1(9Z)/0:0) => Acyl carrier protein (acpP) + DG(19:1(9Z)/18:1(9Z)/0:0); enzyme: 1-acyl-sn-glycerol-3-phosphate acyltransferase (plsC)
5. Octadecenoyl-CoA (N-C18:1CoA) + Glycerol 3-phosphate => Coenzyme A + LPA(18:1(9Z)/0:0); enzyme: Glycerol-3-phosphate acyltransferase (plsB)
6. Cytidine triphosphate + Hydrogen Ion + 2 DG(19:0cycv8c/16:0/0:0) => 2 CDP-DG(19:0cycv8c/16:0) + Pyrophosphate; enzyme: Phosphatidate cytidylyltransferase (cdsA)
7. 2 CDP-DG(19:0cycv8c/16:0) + Glycerol 3-phosphate => Cytidine monophosphate + Hydrogen Ion + 2 PGP(19:0cycv8c/16:0); enzyme: CDP-diacylglycerol--glycerol-3-phosphate 3-phosphatidyltransferase (pgsA)
8. Water + PGP(19:0cycv8c/16:0) => PG(19:0cycv8c/16:0) + Phosphate; enzyme: phosphatidylglycerophosphatase (pgpB, pgpA)
9. Cytidine triphosphate + Hydrogen Ion + DG(14:0/16:0/0:0) => CDP-DG(14:0/16:0) + Pyrophosphate; enzyme: Phosphatidate cytidylyltransferase (cdsA)
10. L-Serine + CDP-DG(14:0/16:0) => Cytidine monophosphate + PS(14:0/16:0) + Hydrogen Ion; enzyme: CDP-diacylglycerol--serine O-phosphatidyltransferase (pssA)
11. PS(14:0/16:0) + Hydrogen Ion => PE(14:0/16:0) + Carbon dioxide; enzyme: Phosphatidylserine decarboxylase proenzyme (psd)
12. PE(14:0/16:0) + PG(19:0cycv8c/16:0) => Ethanolamine + CL(19:0cycv8c/16:0/14:0/16:0); enzyme: cardiolipin synthase c (clsC); EC 2.7.8.-

Linked pathways
glycolysis and pyruvate dehydrogenase (SMP00807)

Proteins
1-acyl-sn-glycerol-3-phosphate acyltransferase (plsC, P26647); Glycerol-3-phosphate dehydrogenase [NAD(P)+] (gpsA, P0A6S7); Phosphatidylglycerophosphatase A (pgpA, P18200); CDP-diacylglycerol--serine O-phosphatidyltransferase (pssA, P23830); Acyl carrier protein (acpP, P0A6A8); Glycerol-3-phosphate acyltransferase (plsB, P0A7A7); CDP-diacylglycerol--glycerol-3-phosphate 3-phosphatidyltransferase (pgsA, P0ABF8); cardiolipin synthase c (clsC, P75919); Phosphatidate cytidylyltransferase (cdsA, P0ABG1); Phosphatidylserine decarboxylase proenzyme (psd, P0A8K1); Phosphatidylglycerophosphatase B (pgpB, P0A924)

Metabolites
CDP-DG(14:0/16:0); CDP-DG(19:0cycv8c/16:0); CL(19:0cycv8c/16:0/14:0/16:0); Carbon dioxide; Coenzyme A; Cytidine monophosphate; Cytidine triphosphate; DG(14:0/16:0/0:0); DG(19:0cycv8c/16:0/0:0); DG(19:1(9Z)/18:1(9Z)/0:0); Dihydroxyacetone phosphate; Ethanolamine; Glycerol 3-phosphate; Hydrogen Ion; L-Serine; LPA(18:1(9Z)/0:0); NADP; NADPH; Octadecenoyl-CoA (N-C18:1CoA); PE(14:0/16:0); PG(19:0cycv8c/16:0); PGP(19:0cycv8c/16:0); PS(14:0/16:0); Phosphate; Pyrophosphate; Stearoyl-CoA; Water

References
PMID 26443744, PMID 8041620, PMID 9278503, PMID 16738553, PMID 10074094, PMID 6251087, PMID 6997313, PMID 1557036, PMID 2995358, PMID 2002065, PMID 9205837, PMID 3042771, PMID 7610040, PMID 3003065, PMID 8195097, PMID 9097040, PMID 2846511, PMID 8940025